Cardiolipin Biosynthesis CL(i-13:0/a-25:0/i-13:0/a-15:0) (SMP0056689, PW057607)

Organism: Homo sapiens
Category: Disease

Steps
1. NADH + Dihydroxyacetone phosphate + Hydrogen Ion => NAD + Glycerol 3-phosphate; catalyst: Glycerol-3-phosphate dehydrogenase [NAD(+)], cytoplasmic (GPD1)
2. Isotridecanoyl-CoA + Glycerol 3-phosphate => Coenzyme A + LPA(i-13:0/0:0); catalyst: Glycerol-3-phosphate acyltransferase 1, mitochondrial (GPAM)
3. LPA(i-13:0/0:0) + Anteisopentacosanoyl-CoA => Coenzyme A + PA(i-13:0/a-25:0); catalyst: 1-acyl-sn-glycerol-3-phosphate acyltransferase epsilon (AGPAT5)
4. Cytidine triphosphate + PA(i-13:0/a-25:0) => CDP-DG(i-13:0/a-25:0) + Pyrophosphate; catalyst: Phosphatidate cytidylyltransferase 2 (CDS2); EC 2.7.7.41
5. CDP-DG(i-13:0/a-25:0) + Glycerol 3-phosphate => Cytidine monophosphate + PGP(i-13:0/a-25:0); catalyst: CDP-diacylglycerol--glycerol-3-phosphate 3-phosphatidyltransferase, mitochondrial (PGS1); EC 2.7.8.5
6. Water + PGP(i-13:0/a-25:0) => PG(i-13:0/a-25:0) + Phosphate; catalyst: Phosphatidylglycerophosphatase and protein-tyrosine phosphatase 1 (PTPMT1)
7. CDP-DG(i-13:0/a-15:0) + PG(i-13:0/a-25:0) => Cytidine monophosphate + CL(i-13:0/a-25:0/i-13:0/a-15:0); catalyst: Cardiolipin synthase (CRLS1)

Linked pathways
Glycolysis via Dihydroxyacetone phosphate

Proteins
Phosphatidate cytidylyltransferase 2 (CDS2, O95674); Cardiolipin synthase (CRLS1, Q9UJA2); CDP-diacylglycerol--glycerol-3-phosphate 3-phosphatidyltransferase, mitochondrial (PGS1, Q32NB8); Glycerol-3-phosphate acyltransferase 1, mitochondrial (GPAM, Q9HCL2); Glycerol-3-phosphate dehydrogenase [NAD(+)], cytoplasmic (GPD1, P21695); Phosphatidylglycerophosphatase and protein-tyrosine phosphatase 1 (PTPMT1, Q8WUK0); 1-acyl-sn-glycerol-3-phosphate acyltransferase epsilon (AGPAT5, Q9NUQ2)

Metabolites
Anteisopentacosanoyl-CoA; CDP-DG(i-13:0/a-15:0); CDP-DG(i-13:0/a-25:0); CL(i-13:0/a-25:0/i-13:0/a-15:0); Coenzyme A; Cytidine monophosphate; Cytidine triphosphate; Dihydroxyacetone phosphate; Glycerol 3-phosphate; Hydrogen Ion; Isotridecanoyl-CoA; LPA(i-13:0/0:0); NAD; NADH; PA(i-13:0/a-25:0); PG(i-13:0/a-25:0); PGP(i-13:0/a-25:0); Phosphate; Pyrophosphate; Water

Description
Cardiolipin (CL) is an important component of the inner mitochondrial membrane where it constitutes about 20% of the total lipid composition. It is essential for the optimal function of numerous enzymes that are involved in mitochondrial energy metabolism. (Wikipedia) Cardiolipin biosynthesis occurs mainly in the mitochondria, but there also exists an alternative synthesis route for CDP-diacylglycerol that takes place in the endoplasmic reticulum. This second route may supplement this pathway. All membrane-localized enzymes are coloured dark green in the image. First, dihydroxyacetone phosphate (or glycerone phosphate) from glycolysis is used by the cytosolic enzyme glycerol-3-phosphate dehydrogenase [NAD(+)] to synthesize sn-glycerol 3-phosphate. Second, the mitochondrial outer membrane enzyme glycerol-3-phosphate acyltransferase esterifies an acyl-group to the sn-1 position of sn-glycerol 3-phosphate to form 1-acyl-sn-glycerol 3-phosphate (lysophosphatidic acid or LPA). Third, the enzyme 1-acyl-sn-glycerol-3-phosphate acyltransferase converts LPA into phosphatidic acid (PA or 1,2-diacyl-sn-glycerol 3-phosphate) by esterifying an acyl-group to the sn-2 position of the glycerol backbone. PA is then transferred to the inner mitochondrial membrane to continue cardiolipin synthesis. Fourth, magnesium-dependent phosphatidate cytidylyltransferase catalyzes the conversion of PA into CDP-diacylglycerol. Fifth, CDP-diacylglycerol--glycerol-3-phosphate 3-phosphatidyltransferase synthesizes phosphatidylglycerophosphate (PGP). Sixth, phosphatidylglycerophosphatase and protein-tyrosine phosphatase dephosphorylates PGP to form phosphatidylglycerol (PG). Last, cardiolipin synthase catalyzes the synthesis of cardiolipin by transferring a phosphatidyl group from a second CDP-diacylglycerol to PG. It requires a divalent metal cation cofactor. Newly synthesized cardiolipins undergo remodeling, a process carried out by the enzyme tafazzin. A mutated tafazzin gene disrupts this post-synthetic remodeling and causes Barth syndrome (BTHS), an X-linked human disease (PMID: 16973164). BTHS patients seem to lack acyl specificity and consequently, many potential cardiolipin species can exist (PMID: 16226238).

References
PMID 16678169, PMID 21173190, PMID 22409430, PMID 18238778, PMID 16460752, PMID 24549054, PMID 7772607, PMID 14702039, PMID 17974005